One subsystem of Generated by homology with MetaCyc database (JunGeng/Microbiota-D3), a genome-scale metabolic model of Mitsuokella multacida DSM 20544: 6 reactions and 6 genes.

1. 4-hydroxy-tetrahydrodipicolinate synthase, EC 4.3.3.7
   L-aspartate 4-semialdehyde + pyruvate -> (2S,4S)-4-hydroxy-2,3,4,5-tetrahydrodipicolinate + H+ + H2O  (system)
   Genes: dapA [WP_040635352.1]
   Evidence: PMID 20503968
   KEGG R10147, R02292

2. 4-hydroxy-tetrahydrodipicolinate reductase, EC 1.17.1.8
   (2S,4S)-4-hydroxy-2,3,4,5-tetrahydrodipicolinate + NADH-P-OR-NOP + H+ -> (S)-2,3,4,5-tetrahydrodipicolinate + NAD(P)+ + H2O  (system)
   Genes: dapB [WP_040635333.1]
   Evidence: PMID 4378965
   Rhea 35333; KEGG R04199, R04198

3. diaminopimelate epimerase, EC 5.1.1.7
   L,L-diaminopimelate <-> meso-diaminopimelate  (system)
   Genes: dapF [WP_005840029.1]
   Rhea 15396; KEGG R02735

4. diaminopimelate decarboxylase, EC 4.1.1.20
   meso-diaminopimelate + H+ -> CO2 + L-lysine  (system)
   Genes: MITSMUL_RS06715 [WP_005841155.1]
   Rhea 15102; KEGG R00451

5. aspartate kinase;aspartokinase, EC 2.7.2.4
   ATP + L-aspartate -> ADP + L-aspartyl-4-phosphate  (system)
   Genes: MITSMUL_RS01610 [WP_040635291.1]
   Rhea 23779; KEGG R00480

6. aspartate semialdehyde dehydrogenase;aspartate-beta-semialdehyde dehydrogenase;aspartate-semialdehyde dehydrogenase, EC 1.2.1.11
   L-aspartate 4-semialdehyde + NADP+ + phosphate <-> L-aspartyl-4-phosphate + NADPH + H+  (system)
   Genes: MITSMUL_RS02395 [WP_040635772.1]
   Rhea 24287; KEGG R02291

Subsystem: L-lysine biosynthesis I